Phenylalanine, tyrosine and tryptophan biosynthesis in Bacteroides ihuae
Subsystem of 1852362.3 (emmamglass/ProbioticsAndWomensHealth), a genome-scale metabolic model of Bacteroides ihuae. It holds 18 reactions and 22 genes.
The model file names no subsystems; reactions are grouped by the subsystem or pathway that their identifiers have in BiGG, VMH, KEGG or MetaCyc, so a group may be only a fragment of its pathway.
The model names genes by KEGG entries, such as bth:BT_4215. These are probably homologs, not this organism's own genes.

1. Shikimate 5-Dehydrogenase, EC 1.1.1.25, 1.1.1.282
   Shikimate + NADP ⇌ 3-Dehydroshikimate + NADPH + H+  (cytosol)
   Genes: bth:BT_4215 or ptp:RCA23_c30470

2. 3-DEHYDROQUINATE-DEHYDRATASE-RXN, EC 4.2.1.10
   5-Dehydroquinate ⇌ H2O + 3-Dehydroshikimate  (cytosol)
   Genes: bcel:BcellWH2_03136

3. L-Arogenate hydro-lyase (decarboxylating), EC 4.2.1.51, 4.2.1.91
   Pretyrosine + H+ → L-Phenylalanine + H2O + CO2  (cytosol)
   Genes: bfr:BF3942

4. 3-Dehydroquinate-Synthase-Rxn.D, EC 4.2.3.4
   DAHP → 5-Dehydroquinate + Phosphate  (cytosol)
   Genes: bth:BT_3975

5. L-arogenate:2-oxoglutarate aminotransferase, EC 2.6.1.57, 2.6.1.78
   Oxaloacetate + Pretyrosine ⇌ L-Aspartate + Prephenate  (cytosol)
   Genes: mdv:C5Q96_00430

6. Prephenate Dehydratase, EC 4.2.1.51, 4.2.1.91
   Prephenate + H+ → Phenylpyruvate + H2O + CO2  (cytosol)
   Genes: bfr:BF3942

7. Prephenate Dehydrogenase, EC 1.3.1.12
   NAD + Prephenate → p-hydroxyphenylpyruvate + NADH + CO2  (cytosol)
   Genes: dun:FDZ78_13230

8. ATP:shikimate 3-phosphotransferase, EC 2.7.1.71
   ATP + Shikimate ⇌ ADP + H+ + 3-phosphoshikimate  (cytosol)
   Genes: bth:BT_3393

9. 3-Phosphoshikimate 1-Carboxyvinyltransferase, EC 2.5.1.19
   3-phosphoshikimate + Phosphoenolpyruvate → 5-O--1-Carboxyvinyl-3-phosphoshikimate + Phosphate  (cytosol)
   Genes: een:BBD30_05545 or bfs:BF9343_0632

10. Chorismate Synthase, EC 4.2.3.5
   5-O--1-Carboxyvinyl-3-phosphoshikimate → Phosphate + Chorismate  (cytosol)
   Genes: bcel:BcellWH2_01558

11. ANS, EC 4.1.3.27
   Chorismate + L-Glutamine → Pyruvate + L-Glutamate + H+ + Anthranilate  (cytosol)
   Genes: bfr:BF2651 or sen:SACE_5354 or bth:BT_0531

12. ANPRT, EC 2.4.2.18
   Anthranilate + PRPP → N-5-phosphoribosyl-anthranilate + PPi + H+  (cytosol)
   Genes: bxy:BXY_00920 or daa:AKL17_1428

13. Pra Isomerase, EC 5.3.1.24
   N-5-phosphoribosyl-anthranilate ⇌ 1-(2-carboxyphenylamino)-1-deoxyribulose 5-phosphate  (cytosol)
   Genes: bfr:BF2655

14. 1-(2-Carboxyphenylamino)-1-deoxy-D-ribulose-5-phosphate, EC 4.1.1.48
   1-(2-carboxyphenylamino)-1-deoxyribulose 5-phosphate + H+ → H2O + CO2 + Indoleglycerol phosphate  (cytosol)
   Genes: boa:Bovatus_01220

15. (1S,2R)-1-C-(Indol-3-Yl)Glycerol 3-Phosphate D-Glyceraldehyde-3-Phosphate-Lyase, EC 4.1.2.8, 4.2.1.20
   Indoleglycerol phosphate ⇌ indol + Glyceraldehyde3-phosphate  (cytosol)
   Genes: bth:BT_0533 or bcac:CGC64_14410 or bfs:BF9343_1133

16. L-Serine hydro-lyase (adding indoleglycerol-phosphate), EC 4.2.1.122, 4.2.1.20
   L-Serine + indol → L-Tryptophan + H2O  (cytosol)
   Genes: bth:BT_0533 or bcac:CGC64_14410 or bfs:BF9343_1133

17. Chorismate Pyruvate-Lyase (Amino-Accepting; Anthranilate-Forming), EC 4.1.3.27
   NH3 + Chorismate → H2O + Pyruvate + H+ + Anthranilate  (cytosol)
   Genes: bfr:BF2651 or sen:SACE_5354 or bth:BT_0531

18. Chorismate Mutase, EC 5.4.99.5
   Chorismate → Prephenate  (cytosol)
   Genes: bcac:CGC64_06375